Pathway: Metabolic pathways - Silvanigrella aquatica (part 6 of 6)
KEGG pathway saqi01100
Organism: Silvanigrella aquatica (Prokaryotes > Bacteria > Bdellovibrionota > Silvanigrella)
Derived from the reference map by orthology, which does not show that the pathway is active here.

Further reactions:
  D-Tagatose 6-phosphate <=> D-Tagatose 1,6-bisphosphate. UTP + D-Tagatose 6-phosphate <=> UDP + D-Tagatose 1,6-bisphosphate (R03238, EC 2.7.1.11). Catalysed by 6-phosphofructokinase 1: AXG55_02845.
  D-Tagatose 6-phosphate <=> D-Tagatose 1,6-bisphosphate. ITP + D-Tagatose 6-phosphate <=> IDP + D-Tagatose 1,6-bisphosphate (R03239, EC 2.7.1.11). Catalysed by 6-phosphofructokinase 1: AXG55_02845.
  myo-Inositol 4-phosphate <=> myo-Inositol. myo-Inositol 4-phosphate + H2O <=> myo-Inositol + Orthophosphate (R01186, EC 3.1.3.25). Catalysed by myo-inositol-1(or 4)-monophosphatase: AXG55_10605.
  Agmatine <=> N-Carbamoylputrescine. Agmatine + H2O <=> N-Carbamoylputrescine + Ammonia (R01416, EC 3.5.3.12). Catalysed by agmatine deiminase: AXG55_12920.
  N-Carbamoylputrescine <=> Putrescine. N-Carbamoylputrescine + H2O <=> Putrescine + CO2 + Ammonia (R01152, EC 3.5.1.53). Catalysed by N-carbamoylputrescine amidase: AXG55_12915.
  4-Aminobutyraldehyde <=> 4-Aminobutanoate. 4-Aminobutyraldehyde + NADP+ + H2O <=> 4-Aminobutanoate + NADPH + H+ (R01986, EC 1.2.1.3). Catalysed by aldehyde dehydrogenase (NAD+): AXG55_06150.
  4-Aminobutyraldehyde <=> 4-Aminobutanoate. 4-Aminobutyraldehyde + NAD+ + H2O <=> 4-Aminobutanoate + NADH + H+ (R02549, EC 1.2.1.3). Catalysed by aldehyde dehydrogenase (NAD+): AXG55_06150.
  Spermidine <=> 1,3-Diaminopropane + 4-Aminobutyraldehyde. Spermidine + Oxygen + H2O <=> 1,3-Diaminopropane + 4-Aminobutyraldehyde + Hydrogen peroxide (R01914, EC 1.5.99.6). Catalysed by spermidine dehydrogenase: AXG55_09350, AXG55_13155.
  Spermidine <=> 1,3-Diaminopropane + 4-Aminobutyraldehyde. Spermidine + Acceptor + H2O <=> 1,3-Diaminopropane + 4-Aminobutyraldehyde + Reduced acceptor (R01915, EC 1.5.99.6). Catalysed by spermidine dehydrogenase: AXG55_09350, AXG55_13155.
  3,4-Dihydroxymandelaldehyde <=> 3,4-Dihydroxyphenylethyleneglycol. 3,4-Dihydroxyphenylethyleneglycol + NAD+ <=> 3,4-Dihydroxymandelaldehyde + NADH + H+ (R04880, EC 1.1.1.1). Catalysed by S-(hydroxymethyl)glutathione dehydrogenase / alcohol dehydrogenase: AXG55_13490.
  L-Glutamate 5-semialdehyde <=> L-Glutamate. L-Glutamate 5-semialdehyde + NAD+ + H2O <=> L-Glutamate + NADH + H+ (R00245, EC 1.2.1.88). Catalysed by 1-pyrroline-5-carboxylate dehydrogenase: AXG55_13320.
  sn-Glycerol 3-phosphate <=> Glycerone phosphate. sn-Glycerol 3-phosphate + NAD+ <=> Glycerone phosphate + NADH + H+ (R00842, EC 1.1.1.94). Catalysed by glycerol-3-phosphate dehydrogenase (NAD(P)+): AXG55_03375.
  sn-Glycerol 3-phosphate <=> Glycerone phosphate. sn-Glycerol 3-phosphate + NADP+ <=> Glycerone phosphate + NADPH + H+ (R00844, EC 1.1.1.94). Catalysed by glycerol-3-phosphate dehydrogenase (NAD(P)+): AXG55_03375.
  sn-Glycerol 3-phosphate <=> Glycerol. ATP + Glycerol <=> ADP + sn-Glycerol 3-phosphate (R00847, EC 2.7.1.30). Catalysed by glycerol kinase: AXG55_07920.
  sn-Glycerol 3-phosphate <=> Glycerone phosphate. sn-Glycerol 3-phosphate + FAD <=> Glycerone phosphate + FADH2 (R00848, EC 1.1.5.3). Catalysed by glycerol-3-phosphate dehydrogenase: AXG55_05140.
  Acylglycerone phosphate <=> O-Alkylglycerone phosphate. Acylglycerone phosphate + Long-chain alcohol <=> O-Alkylglycerone phosphate + Long-chain acid anion (R04311, EC 2.5.1.26). Catalysed by alkyldihydroxyacetonephosphate synthase: AXG55_02615.
  1-Organyl-2-lyso-sn-glycero-3-phosphocholine <=> 1-Radyl-2-acyl-sn-glycero-3-phosphocholine. 1-Radyl-2-acyl-sn-glycero-3-phosphocholine + H2O <=> 1-Organyl-2-lyso-sn-glycero-3-phosphocholine + Carboxylate (R07387, EC 3.1.1.4). Catalysed by phospholipase A1/A2: AXG55_01585, AXG55_05465.
  N-Acetyl-D-glucosamine 6-phosphate <=> D-Glucosamine 6-phosphate. N-Acetyl-D-glucosamine 6-phosphate + H2O <=> D-Glucosamine 6-phosphate + Acetate (R02059, EC 3.5.1.25). Catalysed by N-acetylglucosamine-6-phosphate deacetylase: AXG55_04730.
  N-Acetyl-D-glucosamine 6-phosphate <=> N-Acetylmuramic acid 6-phosphate. (R)-Lactate + N-Acetyl-D-glucosamine 6-phosphate <=> N-Acetylmuramic acid 6-phosphate + H2O (R08555, EC 4.2.1.126). Catalysed by N-acetylmuramic acid 6-phosphate etherase: AXG55_11060.
  1-Aminocyclopropane-1-carboxylate <=> 2-Oxobutanoate. 1-Aminocyclopropane-1-carboxylate + H2O <=> 2-Oxobutanoate + Ammonia (R00997, EC 3.5.99.7). Catalysed by 1-aminocyclopropane-1-carboxylate deaminase: AXG55_03355.
  Globotriaosylceramide <=> Globoside. H2O + Globoside <=> N-Acetyl-D-galactosamine + Globotriaosylceramide (R05963, EC 3.2.1.52). Catalysed by hexosaminidase: AXG55_10025.
  GM3 <=> GM2. GM2 + H2O <=> GM3 + N-Acetyl-D-galactosamine (R06004, EC 3.2.1.52). Catalysed by hexosaminidase: AXG55_10025.
  Ethanolamine <=> Acetaldehyde. Ethanolamine <=> Acetaldehyde + Ammonia (R00749, EC 4.3.1.7). Catalysed by ethanolamine ammonia-lyase large subunit: AXG55_07275; ethanolamine ammonia-lyase small subunit: AXG55_07280.
  CDP-diacylglycerol <=> Phosphatidylglycerophosphate. CDP-diacylglycerol + sn-Glycerol 3-phosphate <=> CMP + Phosphatidylglycerophosphate (R01801, EC 2.7.8.5). Catalysed by CDP-diacylglycerol---glycerol-3-phosphate 3-phosphatidyltransferase: AXG55_01650.
  D-Glucose 6-phosphate <=> D-Fructose 6-phosphate (R00771, EC 5.3.1.9). Catalysed by glucose-6-phosphate isomerase: AXG55_05915.
  Lactosylceramide sulfate <=> Gangliotriaosylceramide-II3 sulfate. Gangliotriaosylceramide-II3 sulfate + H2O <=> Lactosylceramide sulfate + N-Acetyl-D-galactosamine (R12963, EC 3.2.1.52). Catalysed by hexosaminidase: AXG55_10025.
  Glutathione <=> Cys-Gly. Glutathione + H2O <=> Cys-Gly + L-Glutamate (R00494, EC 3.4.19.13). Catalysed by gamma-glutamyltranspeptidase / glutathione hydrolase: AXG55_04635.
  Cys-Gly <=> Glycine + L-Cysteine. Cys-Gly + H2O <=> L-Cysteine + Glycine (R00899, EC 3.4.11.1, 3.4.11.2). Catalysed by leucyl aminopeptidase: AXG55_02400, AXG55_07780, AXG55_09780; aminopeptidase N: AXG55_09595.
  Glutathione <=> (5-L-Glutamyl)-L-amino acid. Glutathione + L-Amino acid <=> Cys-Gly + (5-L-Glutamyl)-L-amino acid (R01262, EC 2.3.2.2). Catalysed by gamma-glutamyltranspeptidase / glutathione hydrolase: AXG55_04635.
  Glutathione <=> R-S-Glutathione. RX + Glutathione <=> Halide + R-S-Glutathione (R03522, EC 2.5.1.18). Catalysed by glutathione S-transferase: AXG55_02075, AXG55_12770.
  R-S-Glutathione <=> R-S-Cysteinylglycine. R-S-Glutathione + H2O <=> R-S-Cysteinylglycine + L-Glutamate (R03916, EC 2.3.2.2). Catalysed by gamma-glutamyltranspeptidase / glutathione hydrolase: AXG55_04635.
  R-S-Cysteinylglycine <=> S-Substituted L-cysteine. R-S-Cysteinylglycine + H2O <=> S-Substituted L-cysteine + Glycine (R04951, EC 3.4.11.1, 3.4.11.2). Catalysed by leucyl aminopeptidase: AXG55_02400, AXG55_07780, AXG55_09780; aminopeptidase N: AXG55_09595.
  Glutathione disulfide <=> Glutathione. Hydrogen peroxide + 2 Glutathione <=> Glutathione disulfide + 2 H2O (R00274, EC 1.11.1.9). Catalysed by glutathione peroxidase: AXG55_10530.
  Nitroalkane <=> Nitrite. Ethylnitronate + Oxygen + Reduced FMN <=> Acetaldehyde + Nitrite + FMN + H2O (R00025, EC 1.13.12.16). Catalysed by nitronate monooxygenase: AXG55_01695, AXG55_10525.
  Peptide <=> L-Proline. Peptide + H2O <=> L-Proline + Peptide (R00135, EC 3.4.11.5). Catalysed by proline iminopeptidase: AXG55_13960.
  L-Asparagine <=> L-Aspartate. ATP + L-Aspartate + Ammonia <=> AMP + Diphosphate + L-Asparagine (R00483, EC 6.3.1.1). Catalysed by aspartate--ammonia ligase: AXG55_02665.
  L-Asparagine <=> L-Aspartate. L-Asparagine + H2O <=> L-Aspartate + Ammonia (R00485, EC 3.5.1.1). Catalysed by L-asparaginase: AXG55_08985.
  L-Asparagine <=> L-Aspartate. ATP + L-Aspartate + L-Glutamine + H2O <=> AMP + Diphosphate + L-Asparagine + L-Glutamate (R00578, EC 6.3.5.4). Catalysed by asparagine synthase (glutamine-hydrolysing): AXG55_08220.
  ITP <=> IDP. ATP + IDP <=> ADP + ITP (R00722, EC 2.7.4.6). Catalysed by nucleoside-diphosphate kinase: AXG55_14120.
  Ethanol <=> Acetaldehyde. Ethanol + NADP+ <=> Acetaldehyde + NADPH + H+ (R00746, EC 1.1.1.2). Catalysed by alcohol dehydrogenase (NADP+): AXG55_08570.
  Ethanol <=> Acetaldehyde. Ethanol + NAD+ <=> Acetaldehyde + NADH + H+ (R00754, EC 1.1.1.1). Catalysed by S-(hydroxymethyl)glutathione dehydrogenase / alcohol dehydrogenase: AXG55_13490.
  Dolichyl phosphate D-mannose <=> GDP-mannose + Dolichyl phosphate. GDP-mannose + Dolichyl phosphate <=> GDP + Dolichyl phosphate D-mannose (R01009, EC 2.4.1.83). Catalysed by dolichol-phosphate mannosyltransferase: AXG55_04830.
  Histamine <=> L-Histidine. L-Histidine <=> Histamine + CO2 (R01167, EC 4.1.1.22). Catalysed by histidine decarboxylase: AXG55_13200.
  Acyl-[acyl-carrier protein] <=> trans-2,3-Dehydroacyl-[acyl-carrier protein]. Acyl-[acyl-carrier protein] + NADP+ <=> trans-2,3-Dehydroacyl-[acyl-carrier protein] + NADPH + H+ (R01404, EC 1.3.1.10). Catalysed by enoyl-[acyl-carrier protein] reductase I: AXG55_06110.
  Cob(I)alamin <=> Cobamide coenzyme. ATP + Cob(I)alamin <=> Triphosphate + Cobamide coenzyme (R01492, EC 2.5.1.17). Catalysed by cob(I)alamin adenosyltransferase: AXG55_00170.
  Deoxycytidine <=> dCMP. dCMP + H2O <=> Deoxycytidine + Orthophosphate (R01664, EC 3.1.3.5). Catalysed by 5'/3'-nucleotidase: AXG55_05255.
  (R)-S-Lactoylglutathione <=> (R)-Lactate. (R)-S-Lactoylglutathione + H2O <=> Glutathione + (R)-Lactate (R01736, EC 3.1.2.6). Catalysed by hydroxyacylglutathione hydrolase: AXG55_14110.
  D-Glucosamine <=> D-Glucosamine 6-phosphate. ATP + D-Glucosamine <=> ADP + D-Glucosamine 6-phosphate (R01961, EC 2.7.1.8). Catalysed by glucosamine kinase: AXG55_04725.
  Imidazole-4-acetaldehyde <=> Imidazole-4-acetate. Imidazole-4-acetaldehyde + NAD+ + H2O <=> Imidazole-4-acetate + NADH + H+ (R04065, EC 1.2.1.3). Catalysed by aldehyde dehydrogenase (NAD+): AXG55_06150.
  Arachidonate <=> Phosphatidylcholine. Phosphatidylcholine + H2O <=> 1-Acyl-sn-glycero-3-phosphocholine + Arachidonate (R01317, EC 3.1.1.4). Catalysed by phospholipase A1/A2: AXG55_01585, AXG55_05465.
  Nicotinamide-beta-riboside <=> Nicotinamide. Nicotinamide-beta-riboside + Orthophosphate <=> Nicotinamide + alpha-D-Ribose 1-phosphate (R02294, EC 2.4.2.1). Catalysed by purine-nucleoside phosphorylase: AXG55_09560.
  Nicotinamide-beta-riboside <=> Nicotinamide D-ribonucleotide. Nicotinamide D-ribonucleotide + H2O <=> Nicotinamide-beta-riboside + Orthophosphate (R02323, EC 3.1.3.5). Catalysed by 5'/3'-nucleotidase: AXG55_05255.
  Nicotinamide D-ribonucleotide <=> NAD+. ATP + Nicotinamide D-ribonucleotide <=> Diphosphate + NAD+ (R00137, EC 2.7.7.1). Catalysed by bifunctional NMN adenylyltransferase/nudix hydrolase: AXG55_09505.
  Deoxyuridine <=> dUMP. ATP + Deoxyuridine <=> ADP + dUMP (R02099, EC 2.7.1.21). Catalysed by thymidine kinase: AXG55_06745.
  Deoxyuridine <=> dUMP. dUMP + H2O <=> Deoxyuridine + Orthophosphate (R02102, EC 3.1.3.5). Catalysed by 5'/3'-nucleotidase: AXG55_05255.
  Deoxyuridine <=> Uracil. Deoxyuridine + Orthophosphate <=> Uracil + 2-Deoxy-D-ribose 1-phosphate (R02484, EC 2.4.2.1). Catalysed by purine-nucleoside phosphorylase: AXG55_09560.
  beta-D-Fructose 6-phosphate <=> alpha-D-Glucose 6-phosphate. alpha-D-Glucose 6-phosphate <=> beta-D-Fructose 6-phosphate (R02740, EC 5.3.1.9). Catalysed by glucose-6-phosphate isomerase: AXG55_05915.
  2-Deoxy-D-ribose 5-phosphate <=> D-Glyceraldehyde 3-phosphate. 2-Deoxy-D-ribose 5-phosphate <=> D-Glyceraldehyde 3-phosphate + Acetaldehyde (R01066, EC 4.1.2.4). Catalysed by deoxyribose-phosphate aldolase: AXG55_10200.
  3-Oxoacyl-[acyl-carrier protein] <=> (3R)-3-Hydroxyacyl-[acyl-carrier protein]. (3R)-3-Hydroxyacyl-[acyl-carrier protein] + NADP+ <=> 3-Oxoacyl-[acyl-carrier protein] + NADPH + H+ (R02767, EC 1.1.1.100). Catalysed by 3-oxoacyl-[acyl-carrier protein] reductase: AXG55_13225, AXG55_14510.
  (3R)-3-Hydroxyacyl-[acyl-carrier protein] <=> trans-2,3-Dehydroacyl-[acyl-carrier protein]. (3R)-3-Hydroxyacyl-[acyl-carrier protein] <=> trans-2,3-Dehydroacyl-[acyl-carrier protein] + H2O (R10208, EC 4.2.1.59). Catalysed by 3-hydroxyacyl-[acyl-carrier-protein] dehydratase: AXG55_13355.
  UDP-N-acetylmuramoyl-L-alanine <=> UDP-N-acetylmuramoyl-L-alanyl-D-glutamate. ATP + UDP-N-acetylmuramoyl-L-alanine + D-Glutamate <=> ADP + Orthophosphate + UDP-N-acetylmuramoyl-L-alanyl-D-glutamate (R02783, EC 6.3.2.9). Catalysed by UDP-N-acetylmuramoylalanine--D-glutamate ligase: AXG55_00330.
  UDP-N-acetylmuramoyl-L-alanyl-gamma-D-glutamyl-L-lysine <=> UDPMurNAc(oyl-L-Ala-D-gamma-Glu-L-Lys-D-Ala-D-Ala). ATP + UDP-N-acetylmuramoyl-L-alanyl-gamma-D-glutamyl-L-lysine + D-Alanyl-D-alanine <=> ADP + Orthophosphate + UDPMurNAc(oyl-L-Ala-D-gamma-Glu-L-Lys-D-Ala-D-Ala) (R04573, EC 6.3.2.10). Catalysed by UDP-N-acetylmuramoyl-tripeptide--D-alanyl-D-alanine ligase: AXG55_10755.
  UDPMurNAc(oyl-L-Ala-D-gamma-Glu-L-Lys-D-Ala-D-Ala) <=> MurAc(oyl-L-Ala-D-gamma-Glu-L-Lys-D-Ala-D-Ala)-diphospho-undecaprenol. UDPMurNAc(oyl-L-Ala-D-gamma-Glu-L-Lys-D-Ala-D-Ala) + di-trans,poly-cis-Undecaprenyl phosphate <=> UMP + MurAc(oyl-L-Ala-D-gamma-Glu-L-Lys-D-Ala-D-Ala)-diphospho-undecaprenol (R05629, EC 2.7.8.13). Catalysed by phospho-N-acetylmuramoyl-pentapeptide-transferase: AXG55_00335.
  MurAc(oyl-L-Ala-D-gamma-Glu-L-Lys-D-Ala-D-Ala)-diphospho-undecaprenol <=> Undecaprenyl-diphospho-N-acetylmuramoyl-(N-acetylglucosamine)-L-alanyl-gamma-D-glutamyl-L-lysyl-D-alanyl-D-alanine. MurAc(oyl-L-Ala-D-gamma-Glu-L-Lys-D-Ala-D-Ala)-diphospho-undecaprenol + UDP-N-acetyl-alpha-D-glucosamine <=> Undecaprenyl-diphospho-N-acetylmuramoyl-(N-acetylglucosamine)-L-alanyl-gamma-D-glutamyl-L-lysyl-D-alanyl-D-alanine + UDP (R05662, EC 2.4.1.227). Catalysed by UDP-N-acetylglucosamine--N-acetylmuramyl-(pentapeptide) pyrophosphoryl-undecaprenol N-acetylglucosamine transferase: AXG55_12965.
  UDP-N-acetylmuramoyl-L-alanine <=> UDP-N-acetylmuramate. ATP + UDP-N-acetylmuramate + L-Alanine <=> ADP + Orthophosphate + UDP-N-acetylmuramoyl-L-alanine (R03193, EC 6.3.2.8). Catalysed by UDP-N-acetylmuramate--alanine ligase: AXG55_00320.
  4-Trimethylammoniobutanal <=> 4-Trimethylammoniobutanoate. 4-Trimethylammoniobutanal + NAD+ + H2O <=> 4-Trimethylammoniobutanoate + NADH + H+ (R03283, EC 1.2.1.3). Catalysed by aldehyde dehydrogenase (NAD+): AXG55_06150.
  2',3'-Cyclic AMP <=> 3'-AMP. 2',3'-Cyclic AMP + H2O <=> 3'-AMP (R03537, EC 3.1.4.16). Catalysed by 2',3'-cyclic-nucleotide 2'-phosphodiesterase / 3'-nucleotidase: AXG55_11145; 2',3'-cyclic-nucleotide 2'-phosphodiesterase: AXG55_02970.
  3'-AMP <=> Adenosine. 3'-AMP + H2O <=> Adenosine + Orthophosphate (R01562, EC 3.1.3.6). Catalysed by 2',3'-cyclic-nucleotide 2'-phosphodiesterase / 3'-nucleotidase: AXG55_11145; 5'/3'-nucleotidase: AXG55_05255.
  2',3'-Cyclic UMP <=> 3'-UMP. 2',3'-Cyclic UMP + H2O <=> 3'-UMP (R03538, EC 3.1.4.16). Catalysed by 2',3'-cyclic-nucleotide 2'-phosphodiesterase / 3'-nucleotidase: AXG55_11145; 2',3'-cyclic-nucleotide 2'-phosphodiesterase: AXG55_02970.
  3'-UMP <=> Uridine. 3'-UMP + H2O <=> Uridine + Orthophosphate (R01877, EC 3.1.3.6). Catalysed by 2',3'-cyclic-nucleotide 2'-phosphodiesterase / 3'-nucleotidase: AXG55_11145; 5'/3'-nucleotidase: AXG55_05255.
  D-Allose 6-phosphate <=> D-Allulose 6-phosphate (R09030, EC 5.3.1.6). Catalysed by ribose 5-phosphate isomerase B: AXG55_03285.
  L-Selenocysteine <=> L-Alanine + Hydrogen selenide. L-Selenocysteine + Reduced acceptor <=> Hydrogen selenide + L-Alanine + Acceptor (R03599, EC 4.4.1.16). Catalysed by cysteine desulfurase / selenocysteine lyase: AXG55_05375.
  Linoleate <=> Phosphatidylcholine. Phosphatidylcholine + H2O <=> 1-Acyl-sn-glycero-3-phosphocholine + Linoleate (R07064, EC 3.1.1.4). Catalysed by phospholipase A1/A2: AXG55_01585, AXG55_05465.
  Glutaminyl-tRNA <=> L-Glutamyl-tRNA(Gln). Glutaminyl-tRNA + L-Glutamate + Orthophosphate + ADP <=> L-Glutamyl-tRNA(Gln) + L-Glutamine + ATP + H2O (R03905, EC 6.3.5.7). Catalysed by aspartyl-tRNA(Asn)/glutamyl-tRNA(Gln) amidotransferase subunit A: AXG55_04765; aspartyl-tRNA(Asn)/glutamyl-tRNA(Gln) amidotransferase subunit B: AXG55_04770; aspartyl-tRNA(Asn)/glutamyl-tRNA(Gln) amidotransferase subunit C: AXG55_04760.
  2',3'-Cyclic CMP <=> 3'-CMP. 2',3'-Cyclic CMP + H2O <=> 3'-CMP (R03929, EC 3.1.4.16). Catalysed by 2',3'-cyclic-nucleotide 2'-phosphodiesterase / 3'-nucleotidase: AXG55_11145; 2',3'-cyclic-nucleotide 2'-phosphodiesterase: AXG55_02970.
  3'-CMP <=> Cytidine. 3'-CMP + H2O <=> Cytidine + Orthophosphate (R02370, EC 3.1.3.6). Catalysed by 2',3'-cyclic-nucleotide 2'-phosphodiesterase / 3'-nucleotidase: AXG55_11145; 5'/3'-nucleotidase: AXG55_05255.
  3-Hydroxyisovaleryl-CoA <=> 3-Methylcrotonyl-CoA. 3-Hydroxyisovaleryl-CoA <=> 3-Methylcrotonyl-CoA + H2O (R04137, EC 4.2.1.17). Catalysed by 3-hydroxyacyl-CoA dehydrogenase / enoyl-CoA hydratase / 3-hydroxybutyryl-CoA epimerase: AXG55_03745.
  Globoside <=> alpha-D-Galactosyl-(1->4)-beta-D-galactosyl-(1->4)-beta-D-glucosyl-(1<->1)-ceramide. alpha-D-Galactosyl-(1->4)-beta-D-galactosyl-(1->4)-beta-D-glucosyl-(1<->1)-ceramide + N-Acetyl-D-galactosamine <=> Globoside + H2O (R04184, EC 3.2.1.52). Catalysed by hexosaminidase: AXG55_10025.
  (2S,3S)-3-Hydroxy-2-methylbutanoyl-CoA <=> 2-Methylacetoacetyl-CoA. (2S,3S)-3-Hydroxy-2-methylbutanoyl-CoA + NAD+ <=> 2-Methylacetoacetyl-CoA + NADH + H+ (R04203, EC 1.1.1.35). Catalysed by 3-hydroxyacyl-CoA dehydrogenase / enoyl-CoA hydratase / 3-hydroxybutyryl-CoA epimerase: AXG55_03745.
  (2S,3S)-3-Hydroxy-2-methylbutanoyl-CoA <=> 2-Methylbut-2-enoyl-CoA. (2S,3S)-3-Hydroxy-2-methylbutanoyl-CoA <=> 2-Methylbut-2-enoyl-CoA + H2O (R04204, EC 4.2.1.17). Catalysed by 3-hydroxyacyl-CoA dehydrogenase / enoyl-CoA hydratase / 3-hydroxybutyryl-CoA epimerase: AXG55_03745.
  2-Methylbut-2-enoyl-CoA <=> (S)-2-Methylbutanoyl-CoA. (S)-2-Methylbutanoyl-CoA + Acceptor <=> 2-Methylbut-2-enoyl-CoA + Reduced acceptor (R03172, EC 1.3.8.1, 1.3.8.7). Catalysed by butyryl-CoA dehydrogenase: AXG55_05085; acyl-CoA dehydrogenase: AXG55_00630.
  N-Acetyl-D-galactosaminyl-(N-acetylneuraminyl)-D-galactosyl-D-glucosylceramide <=> GM3. N-Acetyl-D-galactosaminyl-(N-acetylneuraminyl)-D-galactosyl-D-glucosylceramide + H2O <=> GM3 + N-Acetyl-D-galactosamine (R04586, EC 3.2.1.52). Catalysed by hexosaminidase: AXG55_10025.
  Phenylpropanoate <=> cis-3-(Carboxy-ethyl)-3,5-cyclo-hexadiene-1,2-diol. Phenylpropanoate + Oxygen + NADH + H+ <=> cis-3-(Carboxy-ethyl)-3,5-cyclo-hexadiene-1,2-diol + NAD+ (R06782, EC 1.14.12.19). Catalysed by 3-phenylpropionate/trans-cinnamate dioxygenase ferredoxin component: AXG55_05400.
  5-Hydroxyindoleacetaldehyde <=> 5-Hydroxyindoleacetate. 5-Hydroxyindoleacetaldehyde + NAD+ + H2O <=> 5-Hydroxyindoleacetate + H+ + NADH (R04903, EC 1.2.1.3). Catalysed by aldehyde dehydrogenase (NAD+): AXG55_06150.
  5-Hydroxykynurenamine <=> 5-Hydroxykynurenine. 5-Hydroxykynurenamine + CO2 <=> 5-Hydroxykynurenine (R04909, EC 4.1.1.28). Catalysed by aromatic-L-amino-acid/L-tryptophan decarboxylase: AXG55_04750.
  Se-Methyl-L-selenocysteine <=> Methaneselenol. Se-Methyl-L-selenocysteine + H2O <=> Pyruvate + Ammonia + Methaneselenol (R09366, EC 4.4.1.1). Catalysed by cystathionine gamma-lyase: AXG55_13415.
  L-Selenocystathionine <=> Selenohomocysteine. L-Selenocystathionine + H2O <=> Selenohomocysteine + Ammonia + Pyruvate (R04941, EC 4.4.1.13). Catalysed by cysteine-S-conjugate beta-lyase: AXG55_01115.
  Selenohomocysteine <=> L-Selenomethionine. Selenohomocysteine + 5-Methyltetrahydropteroyltri-L-glutamate <=> L-Selenomethionine + Tetrahydropteroyltri-L-glutamate (R09365, EC 2.1.1.13, 2.1.1.14). Catalysed by 5-methyltetrahydrofolate--homocysteine methyltransferase: AXG55_05300; 5-methyltetrahydropteroyltriglutamate--homocysteine methyltransferase: AXG55_13025; methionine synthase / methylenetetrahydrofolate reductase (NADH): AXG55_05310.
  L-Selenomethionine <=> Methaneselenol. L-Selenomethionine + H2O <=> Methaneselenol + Ammonia + 2-Oxobutanoate (R04770, EC 4.4.1.1). Catalysed by cystathionine gamma-lyase: AXG55_13415.
  L-Selenomethionine <=> Selenomethionyl-tRNA(Met). ATP + L-Selenomethionine + tRNA(Met) <=> AMP + Diphosphate + Selenomethionyl-tRNA(Met) (R04773, EC 6.1.1.10). Catalysed by methionyl-tRNA synthetase: AXG55_12995.
  GA2 <=> Lactosylceramide. GA2 + H2O <=> Lactosylceramide + N-Acetyl-D-galactosamine (R03492, EC 3.2.1.52). Catalysed by hexosaminidase: AXG55_10025.
  2',3'-Cyclic GMP <=> Guanosine 3'-phosphate. 2',3'-Cyclic GMP + H2O <=> Guanosine 3'-phosphate (R05135, EC 3.1.4.16). Catalysed by 2',3'-cyclic-nucleotide 2'-phosphodiesterase / 3'-nucleotidase: AXG55_11145; 2',3'-cyclic-nucleotide 2'-phosphodiesterase: AXG55_02970.
  Guanosine 3'-phosphate <=> Guanosine. Guanosine 3'-phosphate + H2O <=> Guanosine + Orthophosphate (R02148, EC 3.1.3.6). Catalysed by 2',3'-cyclic-nucleotide 2'-phosphodiesterase / 3'-nucleotidase: AXG55_11145; 5'/3'-nucleotidase: AXG55_05255.
  trans-3-Chloroacrylic acid <=> trans-3-Chloroallyl aldehyde. trans-3-Chloroallyl aldehyde + H2O <=> trans-3-Chloroacrylic acid + 2 H+ (R05237, EC 1.2.1.3). Catalysed by aldehyde dehydrogenase (NAD+): AXG55_06150.
  trans-3-Chloroallyl aldehyde <=> trans-3-Chloro-2-propene-1-ol. trans-3-Chloro-2-propene-1-ol + NAD+ <=> trans-3-Chloroallyl aldehyde + NADH + H+ (R05233, EC 1.1.1.1). Catalysed by S-(hydroxymethyl)glutathione dehydrogenase / alcohol dehydrogenase: AXG55_13490.
  cis-3-Chloroacrylic acid <=> cis-3-Chloroallyl aldehyde. cis-3-Chloroallyl aldehyde + H2O <=> cis-3-Chloroacrylic acid + 2 H+ (R05238, EC 1.2.1.3). Catalysed by aldehyde dehydrogenase (NAD+): AXG55_06150.
  cis-3-Chloroallyl aldehyde <=> cis-3-Chloro-2-propene-1-ol. cis-3-Chloro-2-propene-1-ol + NAD+ <=> cis-3-Chloroallyl aldehyde + NADH + H+ (R05234, EC 1.1.1.1). Catalysed by S-(hydroxymethyl)glutathione dehydrogenase / alcohol dehydrogenase: AXG55_13490.
  Chloroacetic acid <=> Chloroacetaldehyde. Chloroacetaldehyde + NAD+ + H2O <=> Chloroacetic acid + NADH + H+ (R05286, EC 1.2.1.3). Catalysed by aldehyde dehydrogenase (NAD+): AXG55_06150.
  Chloroacetic acid <=> Glycolate. Chloroacetic acid + H2O <=> Glycolate + Hydrochloric acid (R05287, EC 3.8.1.2). Catalysed by 2-haloacid dehalogenase: AXG55_13065.
  cis-2-Chloro-4-carboxymethylenebut-2-en-1,4-olide <=> 2-Chloromaleylacetate. cis-2-Chloro-4-carboxymethylenebut-2-en-1,4-olide + H2O <=> 2-Chloromaleylacetate (R05511, EC 3.1.1.45). Catalysed by carboxymethylenebutenolidase: AXG55_08185.
  L-Allothreonine <=> Glycine. L-Allothreonine <=> Glycine + Acetaldehyde (R06171, EC 4.1.2.48). Catalysed by threonine aldolase: AXG55_03120.
  1-(1-Alkenyl)-sn-glycero-3-phosphoethanolamine <=> O-1-Alk-1-enyl-2-acyl-sn-glycero-3-phosphoethanolamine. O-1-Alk-1-enyl-2-acyl-sn-glycero-3-phosphoethanolamine + H2O <=> 1-(1-Alkenyl)-sn-glycero-3-phosphoethanolamine + Carboxylate (R07379, EC 3.1.1.4). Catalysed by phospholipase A1/A2: AXG55_01585, AXG55_05465.
  (R)-Lipoate <=> Lipoyl-AMP. ATP + (R)-Lipoate <=> Diphosphate + Lipoyl-AMP (R07770, EC 6.3.1.20). Catalysed by lipoate---protein ligase: AXG55_13085.
  4-Fluoromuconolactone <=> 2-Maleylacetate. 4-Fluoromuconolactone + H2O <=> 2-Maleylacetate + Hydrofluoric acid (R08121, EC 3.1.1.45). Catalysed by carboxymethylenebutenolidase: AXG55_08185.
  L-Allothreonine <=> L-2-Amino-3-oxobutanoic acid. L-Allothreonine + NADP+ <=> L-2-Amino-3-oxobutanoic acid + NADPH + H+ (R10851, EC 1.1.1.381). Catalysed by 3-hydroxy acid dehydrogenase / malonic semialdehyde reductase: AXG55_05265.
  (S)-2-Aminobutanoate <=> 2-Oxobutanoate. (S)-2-Aminobutanoate + 2-Oxoglutarate <=> 2-Oxobutanoate + L-Glutamate (R10991, EC 2.6.1.42). Catalysed by branched-chain amino acid aminotransferase: AXG55_02795, AXG55_05640.
  (S)-2-Aminobutanoate <=> gamma-L-Glutamyl-L-2-aminobutyrate. ATP + L-Glutamate + (S)-2-Aminobutanoate <=> ADP + Orthophosphate + gamma-L-Glutamyl-L-2-aminobutyrate (R10993, EC 6.3.2.2). Catalysed by glutamate---cysteine ligase: AXG55_07970.
  gamma-L-Glutamyl-L-2-aminobutyrate <=> Ophthalmate. ATP + gamma-L-Glutamyl-L-2-aminobutyrate + Glycine <=> ADP + Orthophosphate + Ophthalmate (R10994, EC 6.3.2.3). Catalysed by glutathione synthase: AXG55_12955.
  (R)-Lipoate <=> Enzyme N6-(lipoyl)lysine. ATP + (R)-Lipoate + [Lipoyl-carrier protein]-L-lysine <=> Protein N6-(lipoyl)lysine + AMP + Diphosphate (R11143, EC 6.3.1.20). Catalysed by lipoate---protein ligase: AXG55_13085.
  H. pylori KDO2-lipid IVA <=> Stearoyl-KDO2-lipid IVA. Octadecanoyl-[acyl-carrier protein] + H. pylori KDO2-lipid IVA <=> Stearoyl-KDO2-lipid IVA + Acyl-carrier protein (R12193, EC 2.3.1.-). Catalysed by Kdo2-lipid IVA lauroyltransferase/acyltransferase: AXG55_08370.
  (R)-Lipoate <=> Lipoylprotein. ATP + (R)-Lipoate + Glycine cleavage system H <=> Lipoylprotein + AMP + Diphosphate (R12433, EC 6.3.1.20). Catalysed by lipoate---protein ligase: AXG55_13085.
  Dihydrolipoate <=> Dihydrolipoyl-AMP. ATP + Dihydrolipoate <=> Dihydrolipoyl-AMP + Diphosphate (R12434). Catalysed by lipoate---protein ligase: AXG55_13085.
  Acyl-[acyl-carrier protein] + Malonyl-[acyl-carrier protein] <=> 3-Oxoacyl-[acyl-carrier protein] + CO2 + Acyl-carrier protein (R02768, EC 2.3.1.179). Catalysed by 3-oxoacyl-[acyl-carrier-protein] synthase II: AXG55_13075.

Other genes on the map:
  AXG55_14395: ATP synthase F0 subunit A [K02108]
  AXG55_14390: hypothetical protein [K02110]
  AXG55_00275: F0F1 ATP synthase subunit alpha [K02111; EC 7.1.2.2, 7.2.2.1]
  AXG55_00285: F0F1 ATP synthase subunit beta [K02112; EC 7.1.2.2, 7.2.2.1]
  AXG55_00270: ATP synthase F1 subunit delta [K02113]
  AXG55_00290: ATP synthase F1 subunit epsilon [K02114]
  AXG55_00280: hypothetical protein [K02115]
  AXG55_13100: cytochrome c oxidase subunit I [K02274; EC 7.1.1.9]
  AXG55_14045: cytochrome c oxidase subunit I [K02274; EC 7.1.1.9]
  AXG55_14050: cytochrome c oxidase subunit II [K02275; EC 7.1.1.9]
  AXG55_14040: hypothetical protein [K02276; EC 7.1.1.9]
  AXG55_00820: hypothetical protein [K02843; EC 2.4.99.24]
  AXG55_09160: hypothetical protein [K02843; EC 2.4.99.24]
  AXG55_00345: hypothetical protein [K03587; EC 3.4.16.4]
  AXG55_10745: hypothetical protein [K03587; EC 3.4.16.4]
  AXG55_02405: hypothetical protein [K03814; EC 2.4.99.28]
  AXG55_06740: FAD-dependent oxidoreductase [K03885; EC 1.6.5.9]
  AXG55_10610: hypothetical protein [K05366; EC 2.4.99.28, 3.4.16.4]
  AXG55_09620: penicillin-binding protein 2 [K05515; EC 3.4.16.4]
  AXG55_01635: D-alanyl-D-alanine carboxypeptidase/D-alanyl-D-alanine-endopeptidase [K07259; EC 3.4.16.4, 3.4.21.-]
  AXG55_11225: hypothetical protein [K08906]
  AXG55_09130: hypothetical protein [K10210; EC 1.14.99.44]

Modules complete in this genome:
  Lysine biosynthesis, DAP aminotransferase pathway, aspartate => lysine (M00527)
  C10-C20 isoprenoid biosynthesis, bacteria (M00364)
  Adenine ribonucleotide biosynthesis, IMP => ADP,ATP (M00049)
  Deoxyribonucleotide biosynthesis, ADP/GDP/CDP/UDP => dATP/dGTP/dCTP/dUTP (M00053)
  beta-Oxidation, acyl-CoA synthesis (M00086)
  Histidine degradation, histidine => N-formiminoglutamate => glutamate (M00045)
  NADH:quinone oxidoreductase, prokaryotes (M00144)
  Citrate cycle, first carbon oxidation, oxaloacetate => 2-oxoglutarate (M00010)
  Glycolysis, core module involving three-carbon compounds (M00002)
  PRPP biosynthesis, ribose-5P => PRPP (M00005)
  Glutathione biosynthesis, glutamate => glutathione (M00118)
  Pentose phosphate pathway, non-oxidative phase, fructose-6P => ribose-5P (M00007)
  Threonine biosynthesis, aspartate => homoserine => threonine (M00018)
  Cytochrome c oxidase, prokaryotes (M00155)
  Betaine biosynthesis, choline => betaine (M00555)
  Glycine cleavage system (M00621)
  Leucine biosynthesis, 2-oxoisovalerate => 2-oxoisocaproate (M00432)
  Fatty acid biosynthesis, initiation (M00082)
  Fatty acid biosynthesis, elongation (M00083)
  Pyruvate oxidation, pyruvate => acetyl-CoA (M00307)
  beta-Oxidation (M00087)
  Phosphatidylethanolamine (PE) biosynthesis, PA => PS => PE (M00093)
  CAM (Crassulacean acid metabolism), light (M00169)
  Lipoic acid biosynthesis, plants and bacteria, octanoyl-ACP => dihydrolipoyl-E2/H (M00881)
  Pyrimidine deoxyribonucleotide biosynthesis, UDP => dTTP (M00938)
  Proline degradation, proline => glutamate (M00970)
  Proline metabolism (M00972)
  UDP-GlcNAc biosynthesis, prokaryotes, Fru-6P => UDP-GlcNAc (M00909)
  UDP-MurNAc biosynthesis, Fru-6P => UDP-MurNAc (M00995)

Related pathways:
  Glycolysis / Gluconeogenesis; Citrate cycle (TCA cycle); Pentose phosphate pathway; Pentose and glucuronate interconversions; Fructose and mannose metabolism; Galactose metabolism; Ascorbate and aldarate metabolism; Fatty acid biosynthesis; Fatty acid degradation; Steroid biosynthesis; Ubiquinone and other terpenoid-quinone biosynthesis; Oxidative phosphorylation; Arginine biosynthesis; Purine metabolism; Pyrimidine metabolism; Alanine, aspartate and glutamate metabolism; Glycine, serine and threonine metabolism; Monobactam biosynthesis; Cysteine and methionine metabolism; Valine, leucine and isoleucine degradation; Valine, leucine and isoleucine biosynthesis; Lysine biosynthesis; Lysine degradation; Arginine and proline metabolism; Histidine metabolism; Tyrosine metabolism; Phenylalanine metabolism; Chlorocyclohexane and chlorobenzene degradation; Benzoate degradation; Fluorobenzoate degradation; Tryptophan metabolism; Phenylalanine, tyrosine and tryptophan biosynthesis; beta-Alanine metabolism; Taurine and hypotaurine metabolism; Selenocompound metabolism; Cyanoamino acid metabolism; D-Amino acid metabolism; Glutathione metabolism; Starch and sucrose metabolism; Other glycan degradation; Amino sugar and nucleotide sugar metabolism; Streptomycin biosynthesis; Polyketide sugar unit biosynthesis; Acarbose and validamycin biosynthesis; Lipopolysaccharide biosynthesis; O-Antigen nucleotide sugar biosynthesis; Exopolysaccharide biosynthesis; Peptidoglycan biosynthesis; Teichoic acid biosynthesis; Glycerolipid metabolism; Inositol phosphate metabolism; Glycerophospholipid metabolism; Ether lipid metabolism; alpha-Linolenic acid metabolism; Sphingolipid metabolism; Pyruvate metabolism; Toluene degradation; Chloroalkane and chloroalkene degradation; Naphthalene degradation; Glyoxylate and dicarboxylate metabolism; Propanoate metabolism; Styrene degradation; Butanoate metabolism; C5-Branched dibasic acid metabolism; One carbon pool by folate; Methane metabolism; Carbon fixation by Calvin cycle; Other carbon fixation pathways; Thiamine metabolism; Riboflavin metabolism; Vitamin B6 metabolism; Nicotinate and nicotinamide metabolism; Pantothenate and CoA biosynthesis; Biotin metabolism; Lipoic acid metabolism; Folate biosynthesis; Porphyrin metabolism; Terpenoid backbone biosynthesis; Carotenoid biosynthesis; Pinene, camphor and geraniol degradation; Sesquiterpenoid and triterpenoid biosynthesis; Nitrogen metabolism; Sulfur metabolism; Caprolactam degradation
